1350_or_mb1_mdr_rdr_dp_mb2_lib_bz_fix (JorgeAEP/JorgeEspejel_MasterThesis): Exchange and demand reactions
Organism: an organism or community that the file does not name
267 reactions.

Boundary reactions, extracellular space, both ways: (S)-Propane-1,2-diol; 2-Aminoethylphosphonate; N 2 methyl 3 5 dinitrophenyl 4 methyl 3 5 dinitroaniline; 3,4-Dihydroxyphenylacetaldehyde; N N bis 3 5 dinitrotolyl amine; 3 Hydroxy 4 acetylthiobutanoic acid; 3-Methylbutanoic acid; 3-Oxoadipate; 4-Aminobutanoate; 4-Amino-5-hydroxymethyl-2-methylpyrimidine; 4-Hydroxy-benzyl alcohol; 4-Hydroxyphenylacetate; Trans 4 Hydroxy L proline; 5'-deoxyribose; 6 acetylthiohexanoic acid; L-alanine-D-glutamate-meso-2,6-diaminoheptanedioate-D-alanine; L-alanine-L-glutamate; Alpha L Arabinan; 3 Hydroxy 7 phenylheptanoic acid; 4-aminobenzoate-glutamate; L Arabinitol; L Arabinitol; Acetate; Acetaldehyde; N-Acetyl-D-glucosamine; N-Acetyl-D-mannosamine; N-Acetylneuraminate; R Acetoin; Adenine; Adenosine; Agmatine; Beta-Alanine; Ala L asp L; Ala L glu L; Ala-L-Thr-L; D-Alanine; L-Alanine; Ala-Gln; Ala-His; Ala-Leu; L-alanylglycine; L alaninylhistidine; L alaninylleucine; L alaninylthreonine; L alaninyltryptophan; Allantoin; AMP; D Arabinose; L-Arabinose; Arbutin; L-Arginine; L-Asparagine; L-Aspartate; Biotin; Butyrate (n-C4:0); Benzoate; Calcium; L-Carnosine; Catechol; Cellobiose; Cys Gly; Methanethiol; Choline; Choline sulfate; N,N'-diacetylchitobiose; Citrate; Chloride; CMP; CO2; Co2+; Creatine cytosol; Cytosine; Copper; Hydrogen cyanide; L-Cysteine; Cytidine; Deoxyadenosine; DAMP; Decanoate (n-C10:0); DCMP; Deoxycytidine; DGMP; Deoxyguanosine; DIMP C10H12N4O7P; Deoxyinosine; Dopamine; Deoxyribose; DTMP; DUMP; Deoxyuridine; Enterochelin; Ethanolamine; Fe2+; Iron (Fe3+); Fe(III)dicitrate; Ferrypyoverdine P putida KT2440 specific; Fe-enterobactin; Formate; D-Fructose; Fumarate; Sn-Glycero-3-phosphocholine; Beta D-Galactose; D-Galactose; D-Galacturonate; D-Glucosamine; D-Glucose; Alpha D-glucose; D-Glucuronate; L-Glutamine; L-Glutamate; Beta-1,3/1,4-glucan (Barley, n=4, Glc beta1->3,4 Glc); Beta-1,3/1,4-glucan (Barley, n=6, Glc beta1->3,4 Glc); Gly asn L; Gly asp L; Gly-Cys; Glycine; Gly-Gln; Gly glu L; Gly-Leu; Gly-Met; Gly-Phe; Gly pro L C7H12N2O3; Gly-Tyr; D-Glyceraldehyde; Glycine betaine; Glycerol 3-phosphate; Glycerol; Glycolate; L glycinylglutamine; L glycinylglutamate; Glycylglycine; Glycine-glycine-glutamine tripeptide; L Glycinylmethionine; Glycylphenylalanine; L glycinylserine; GMP; Guanosine; Reduced glutathione; Guanine; Hydrogen peroxide; H2O; Hydrogen sulfide; H+; Hexanesulfonate; Mercury charged 2; L-Histidine; L histidinylglycine; L histidinylhistidine; L-Homoserine; Heptanoate.
Boundary reactions, extracellular space, both ways: Hydroquinone; Hexanoate (n-C6:0); Hypoxanthine; Isocitrate; L-Isoleucine; IMP; Indole 3 acetate; Myo-Inositol; Inosine; Isethionic acid; Iron bound extracellular staphyloferrin A; Iron bound extracellular staphyloferrin B; Potassium; Lactose; L-Leucine; Leucylleucine; Laminaribiose; Linoleic acid (all cis C18:2) n-6; L-Lysine; Lysine-glutamine-glycine tripeptide; L-Malate; Maltose; Maltoheptaose; Maltohexaose; Maltotriose; Maltotetraose; D-Mannose; Melibiose; Methanol; Met L ala L C8H16N2O3S; D-Methionine; L-Methionine; 1-O-methyl-Beta-D-glucuronate; L methionine R oxide; L-methionine-R-sulfoxide; L-Methionine Sulfoxide; Magnesium; Manganese; D-Mannitol; Molybdate; (2R,4S)-2-methyl-2,3,3,4-tetrahydroxytetrahydrofuran; Sodium; Ammonium; Nickel; Nitrite; Nitric oxide; Nonanoate; O2; Octanoate (n-C8:0); Ornithine; Phthiocerol dimycocerosate A (Mtb); Phenylethyl alcohol; Phenethylamine; Pentanesulfonate; L-Phenylalanine; 10 Phenyldecanoic acid; 7 Phenylheptanoic acid; 6 Phenylhexanoic acid; Protoheme; 9 Phenylnonanoic acid; 8 Phenyloctanoic acid; Phosphate; (R)-Pantothenate; Propionate (n-C3:0); L-Proline; L-Prolinylglycine; Proline-histidine-glutamine tripeptide; Pentanoate; Putrescine; Petroselaidic acid; Pyridoxine; Pyoverdine P putida specific; Pyruvate; Raffinose; D-Ribose; L-Rhamnose; Salmochelin-S4; Salmochelin-S4-Fe-III; D-Sorbitol; D-Serine; L-Serine; Serine-glutamine-glycine tripeptide; Shikimate; Sulfite; Sulfate; Spermidine; Staphyloferrin A; Staphyloferrin B; Succinate; Sucrose; D-Tagatose; Taurine; Thiocyanate; Thiamin; L-Threonine; Thymine; Thymidine; 2 4 6 Trinitrotoluene; Trehalose; L-Tryptophan; Thiosulfate; L-Tyrosine; UMP; Uracil; Urea; Uridine; L-Valine; Xanthine; Xanthosine 5'-phosphate; Xanthosine; Xylotriose; D-Xylose; Xylan (4 backbone units, 1 glcur side chain); Xylobiose; Zinc.
Boundary reactions, cytosol, leaves the system: Heme O C49H56FeN4O5; Siroheme.